A KEGG organism pathway
Organism: Mycobacterium tuberculosis EAI5/NITR206 (Prokaryotes > Bacteria > Actinomycetota > Mycobacterium)
The steps and any description are KEGG's general ones. This genome's genes are matched to them by orthology.

## Genes
secD (J114_13840): preprotein translocase subunit SecD [K03072]
secF (J114_13835): preprotein translocase subunit SecF [K03074]
secE (J114_03415): preprotein translocase subunit SecE [K03073]
J114_07720: preprotein translocase subunit secG [K03075]
secY (J114_03900): preprotein translocase subunit SecY [K03076]
yajC (J114_13845): preprotein translocase subunit YajC [K03210]
J114_17375: preprotein translocase subunit SecA [K03070; EC 7.4.2.8]
J114_09720: preprotein translocase subunit SecA [K03070; EC 7.4.2.8]
J114_15595: signal recognition particle-docking protein FtsY [K03110]
J114_15570: signal recognition particle protein [K03106; EC 3.6.5.4]
tatA (J114_11225): twin arginine translocase protein A [K03116]
J114_06595: sec-independent translocase [K03117]
J114_11220: Sec-independent protein translocasetransmembrane protein [K03118]

This pathway is Bacterial secretion system - Mycobacterium tuberculosis EAI5/NITR206.
KEGG pathway mtue03070
Class: Environmental Information Processing > Membrane transport

Gram-negative bacteria secrete a wide range of proteins whose functions include biogenesis of organelles, such as pilli and flagella, nutrient acquisition, virulence, and efflux of drugs and other toxins. Six distinct secretion systems have been shown to mediate protein export through the inner and outer membranes of Gram-negative bacteria. These pathways are highly conserved throughout the Gram-negative bacterial species. In Gram-positive bacteria, secreted proteins are commonly translocated across the single membrane by the Sec pathway or the two-arginine (Tat) pathway.
